AGORA2 Escherichia coli KTE177: Transport, periplasmatic (part 2 of 6)
Organism: Escherichia coli KTE177
1151 reactions.

178. L-alanyl-L-aspartate transport via ABC system, periplasmatic (ALAASPabcpp)
   L-alanyl-L-aspartate [periplasm] + ATP [cytosol] + H2O [cytosol] → ADP [cytosol] + L-alanyl-L-aspartate [cytosol] + H+ [cytosol] + phosphate [cytosol]

179. L-alanyl-L-glutamine diffusion extracellular to periplasm (ALAGLNtex)
   L-alanyl-L-glutamine [extracellular space] ⇌ L-alanyl-L-glutamine [periplasm]

180. L-alanyl-L-glutamine transport via ABC system, periplasmatic (ALAGLNabcpp)
   L-alanyl-L-glutamine [periplasm] + ATP [cytosol] + H2O [cytosol] → ADP [cytosol] + L-alanyl-L-glutamine [cytosol] + H+ [cytosol] + phosphate [cytosol]

181. L-alanyl-L-glutamate diffusion extracellular to periplasm (ALAGLUtex)
   L-alanyl-L-glutamate [extracellular space] ⇌ L-alanyl-L-glutamate [periplasm]

182. L-alanyl-L-glutamate transport via ABC system, periplasmatic (ALAGLUabcpp)
   L-alanyl-L-glutamate [periplasm] + ATP [cytosol] + H2O [cytosol] → ADP [cytosol] + L-alanyl-L-glutamate [cytosol] + H+ [cytosol] + phosphate [cytosol]

183. L-alanylglycine diffusion extracellular to periplasm (ALAGLYtex)
   L-alanylglycine [extracellular space] ⇌ L-alanylglycine [periplasm]

184. L-alanylglycine transport via ABC system, periplasmatic (ALAGLYabcpp)
   L-alanylglycine [periplasm] + ATP [cytosol] + H2O [cytosol] → ADP [cytosol] + L-alanylglycine [cytosol] + H+ [cytosol] + phosphate [cytosol]

185. L-alanyl-L-histidine diffusion extracellular to periplasm (ALAHIStex)
   L-alanyl-L-histidine [extracellular space] ⇌ L-alanyl-L-histidine [periplasm]

186. L-alanyl-L-histidine transport via ABC system, periplasmatic (ALAHISabcpp)
   L-alanyl-L-histidine [periplasm] + ATP [cytosol] + H2O [cytosol] → ADP [cytosol] + L-alanyl-L-histidine [cytosol] + H+ [cytosol] + phosphate [cytosol]

187. L-alanyl-L-leucine diffusion extracellular to periplasm (ALALEUtex)
   L-alanyl-L-leucine [extracellular space] ⇌ L-alanyl-L-leucine [periplasm]

188. L-alanyl-L-leucine transport via ABC system, periplasmatic (ALALEUabcpp)
   L-alanyl-L-leucine [periplasm] + ATP [cytosol] + H2O [cytosol] → ADP [cytosol] + L-alanyl-L-leucine [cytosol] + H+ [cytosol] + phosphate [cytosol]

189. L-alanyl-L-threonine diffusion extracellular to periplasm (ALATHRtex)
   L-alanyl-L-threonine [extracellular space] ⇌ L-alanyl-L-threonine [periplasm]

190. L-alanyl-L-threonine transport via ABC system, periplasmatic (ALATHRabcpp)
   L-alanyl-L-threonine [periplasm] + ATP [cytosol] + H2O [cytosol] → ADP [cytosol] + L-alanyl-L-threonine [cytosol] + H+ [cytosol] + phosphate [cytosol]

191. D-alanine diffusion extracellular to periplasm (ALA_Dtex)
   D-alanine [extracellular space] ⇌ D-alanine [periplasm]

192. D-Alanine Transport via Proton Symport, periplasmatic (DALAt2rpp)
   D-alanine [periplasm] + H+ [periplasm] ⇌ D-alanine [cytosol] + H+ [cytosol]

193. L-alanine diffusion extracellular to periplasm (ALA_Ltex)
   L-alanine [extracellular space] ⇌ L-alanine [periplasm]

194. Transport of Alanine via Pat4, periplasmatic (ALAPAT4tepp)
   L-alanine [periplasm] ⇌ L-alanine [cytosol]

195. L-alanine transport in via proton symport, periplasmatic (ALAt2pp)
   L-alanine [periplasm] + H+ [periplasm] → L-alanine [cytosol] + H+ [cytosol]

196. Allantoin diffusion extracellular to periplasm (ALLTNtex)
   Allantoin [extracellular space] ⇌ Allantoin [periplasm]

197. Allatoin transport in via proton symport, periplasmatic (ALLTNt2rpp)
   Allantoin [periplasm] + H+ [periplasm] ⇌ Allantoin [cytosol] + H+ [cytosol]

198. 4-Hydroxyalprazolam Glucuronide diffusion extracellular to periplasm (ALPZ_4OH_GLCtex)
   4-Hydroxyalprazolam Glucuronide [extracellular space] ⇌ 4-Hydroxyalprazolam Glucuronide [periplasm]

199. Glucuronate transport in via proton symport 4-Hydroxyalprazolam Glucuronide, periplasmatic (ALPZ_4OH_GLCt2pp)
   4-Hydroxyalprazolam Glucuronide [periplasm] + H+ [periplasm] → 4-Hydroxyalprazolam Glucuronide [cytosol] + H+ [cytosol]

200. beta-glucuronidase reaction product export 4-Hydroxyalprazolam, periplasmatic (ALPZ_4OHtepp)
   4-Hydroxyalprazolam [cytosol] → 4-Hydroxyalprazolam [periplasm]

201. 4-Hydroxyalprazolam diffusion extracellular to periplasm (ALPZ_4OHtex)
   4-Hydroxyalprazolam [extracellular space] ⇌ 4-Hydroxyalprazolam [periplasm]

202. Alpha-Hydroxyalprazolam Glucuronide diffusion extracellular to periplasm (ALPZ_AOH_GLCtex)
   Alpha-Hydroxyalprazolam Glucuronide [extracellular space] ⇌ Alpha-Hydroxyalprazolam Glucuronide [periplasm]

203. Glucuronate transport in via proton symport Alpha-Hydroxyalprazolam Glucuronide, periplasmatic (ALPZ_AOH_GLCt2pp)
   Alpha-Hydroxyalprazolam Glucuronide [periplasm] + H+ [periplasm] → Alpha-Hydroxyalprazolam Glucuronide [cytosol] + H+ [cytosol]

204. beta-glucuronidase reaction product export Alpha-Hydroxyalprazolam, periplasmatic (ALPZ_AOHtepp)
   Alpha-Hydroxyalprazolam [cytosol] → Alpha-Hydroxyalprazolam [periplasm]

205. Alpha-Hydroxyalprazolam diffusion extracellular to periplasm (ALPZ_AOHtex)
   Alpha-Hydroxyalprazolam [extracellular space] ⇌ Alpha-Hydroxyalprazolam [periplasm]

206. Desmethylalfentanil Glucuronide (AM14 Glucuronide) diffusion extracellular to periplasm (AM14_GLCtex)
   Desmethylalfentanil Glucuronide (AM14 Glucuronide) [extracellular space] ⇌ Desmethylalfentanil Glucuronide (AM14 Glucuronide) [periplasm]

207. Glucuronate transport in via proton symport Desmethylalfentanil Glucuronide (AM14 Glucuronide), periplasmatic (AM14_GLCt2pp)
   Desmethylalfentanil Glucuronide (AM14 Glucuronide) [periplasm] + H+ [periplasm] → Desmethylalfentanil Glucuronide (AM14 Glucuronide) [cytosol] + H+ [cytosol]

208. beta-glucuronidase reaction product export Desmethylalfentanil (AM14), periplasmatic (AM14tepp)
   Desmethylalfentanil (AM14) [cytosol] → Desmethylalfentanil (AM14) [periplasm]

209. Desmethylalfentanil (AM14) diffusion extracellular to periplasm (AM14tex)
   Desmethylalfentanil (AM14) [extracellular space] ⇌ Desmethylalfentanil (AM14) [periplasm]

210. beta-glucuronidase reaction product export AM1c (cyclosporine), periplasmatic (AM1CCStepp)
   AM1c (cyclosporine) [cytosol] → AM1c (cyclosporine) [periplasm]

211. AM1c (cyclosporine) diffusion extracellular to periplasm (AM1CCStex)
   AM1c (cyclosporine) [extracellular space] ⇌ AM1c (cyclosporine) [periplasm]

212. AM1c-glucuronide (cyclosporine) diffusion extracellular to periplasm (AM1CGLCtex)
   AM1c-glucuronide (cyclosporine) [extracellular space] ⇌ AM1c-glucuronide (cyclosporine) [periplasm]

213. Glucuronate transport in via proton symport AM1c-glucuronide (cyclosporine), periplasmatic (AM1CGLCt2pp)
   AM1c-glucuronide (cyclosporine) [periplasm] + H+ [periplasm] → AM1c-glucuronide (cyclosporine) [cytosol] + H+ [cytosol]

214. N-(4-Hydroxyphenyl)Propanamide Glucuronide (AM5 Glucuronide) diffusion extracellular to periplasm (AM5_GLCtex)
   N-(4-Hydroxyphenyl)Propanamide Glucuronide (AM5 Glucuronide) [extracellular space] ⇌ N-(4-Hydroxyphenyl)Propanamide Glucuronide (AM5 Glucuronide) [periplasm]

215. Glucuronate transport in via proton symport N-(4-Hydroxyphenyl)Propanamide Glucuronide (AM5 Glucuronide), periplasmatic (AM5_GLCt2pp)
   N-(4-Hydroxyphenyl)Propanamide Glucuronide (AM5 Glucuronide) [periplasm] + H+ [periplasm] → N-(4-Hydroxyphenyl)Propanamide Glucuronide (AM5 Glucuronide) [cytosol] + H+ [cytosol]

216. beta-glucuronidase reaction product export N-(4-Hydroxyphenyl)Propanamide (AM5), periplasmatic (AM5tepp)
   N-(4-Hydroxyphenyl)Propanamide (AM5) [cytosol] → N-(4-Hydroxyphenyl)Propanamide (AM5) [periplasm]

217. N-(4-Hydroxyphenyl)Propanamide (AM5) diffusion extracellular to periplasm (AM5tex)
   N-(4-Hydroxyphenyl)Propanamide (AM5) [extracellular space] ⇌ N-(4-Hydroxyphenyl)Propanamide (AM5) [periplasm]

218. Desmethylnoralfentanil Glucuronide (AM6 Glucuronide) diffusion extracellular to periplasm (AM6_GLCtex)
   Desmethylnoralfentanil Glucuronide (AM6 Glucuronide) [extracellular space] ⇌ Desmethylnoralfentanil Glucuronide (AM6 Glucuronide) [periplasm]

219. Glucuronate transport in via proton symport Desmethylnoralfentanil Glucuronide (AM6 Glucuronide), periplasmatic (AM6_GLCt2pp)
   Desmethylnoralfentanil Glucuronide (AM6 Glucuronide) [periplasm] + H+ [periplasm] → Desmethylnoralfentanil Glucuronide (AM6 Glucuronide) [cytosol] + H+ [cytosol]

220. beta-glucuronidase reaction product export Desmethylnoralfentanil (AM6), periplasmatic (AM6tepp)
   Desmethylnoralfentanil (AM6) [cytosol] → Desmethylnoralfentanil (AM6) [periplasm]

221. Desmethylnoralfentanil (AM6) diffusion extracellular to periplasm (AM6tex)
   Desmethylnoralfentanil (AM6) [extracellular space] ⇌ Desmethylnoralfentanil (AM6) [periplasm]

222. Carboxylamiodarone Glucuronide (M19) diffusion extracellular to periplasm (AMIO_C_GLCtex)
   Carboxylamiodarone Glucuronide (M19) [extracellular space] ⇌ Carboxylamiodarone Glucuronide (M19) [periplasm]

223. Glucuronate transport in via proton symport Carboxylamiodarone Glucuronide (M19), periplasmatic (AMIO_C_GLCt2pp)
   Carboxylamiodarone Glucuronide (M19) [periplasm] + H+ [periplasm] → Carboxylamiodarone Glucuronide (M19) [cytosol] + H+ [cytosol]

224. beta-glucuronidase reaction product export Carboxylamiodarone (M12), periplasmatic (AMIO_Ctepp)
   Carboxylamiodarone (M12) [cytosol] → Carboxylamiodarone (M12) [periplasm]

225. Carboxylamiodarone (M12) diffusion extracellular to periplasm (AMIO_Ctex)
   Carboxylamiodarone (M12) [extracellular space] ⇌ Carboxylamiodarone (M12) [periplasm]

226. Amiodarone Glucuronide (M16) diffusion extracellular to periplasm (AMIO_GLCtex)
   Amiodarone Glucuronide (M16) [extracellular space] ⇌ Amiodarone Glucuronide (M16) [periplasm]

227. Glucuronate transport in via proton symport Amiodarone Glucuronide (M16), periplasmatic (AMIO_GLCt2pp)
   Amiodarone Glucuronide (M16) [periplasm] + H+ [periplasm] → Amiodarone Glucuronide (M16) [cytosol] + H+ [cytosol]

228. beta-glucuronidase reaction product export Amiodarone, periplasmatic (AMIOtepp)
   Amiodarone [cytosol] → Amiodarone [periplasm]

229. Amiodarone diffusion extracellular to periplasm (AMIOtex)
   Amiodarone [extracellular space] ⇌ Amiodarone [periplasm]

230. Amantadine M6 Glucuronide diffusion extracellular to periplasm (AMNTD_M6_GLCtex)
   Amantadine M6 Glucuronide [extracellular space] ⇌ Amantadine M6 Glucuronide [periplasm]

231. Glucuronate transport in via proton symport Amantadine M6 Glucuronide, periplasmatic (AMNTD_M6_GLCt2pp)
   Amantadine M6 Glucuronide [periplasm] + H+ [periplasm] → Amantadine M6 Glucuronide [cytosol] + H+ [cytosol]

232. beta-glucuronidase reaction product export Oxidation Product Of M3 M6, periplasmatic (AMNTD_M6tepp)
   Oxidation Product Of M3 M6 [cytosol] → Oxidation Product Of M3 M6 [periplasm]

233. Oxidation Product Of M3 M6 diffusion extracellular to periplasm (AMNTD_M6tex)
   Oxidation Product Of M3 M6 [extracellular space] ⇌ Oxidation Product Of M3 M6 [periplasm]

234. 4-Aminobenzoylglycine Glucuronide diffusion extracellular to periplasm (AMN_B_GLY_GLCtex)
   4-Aminobenzoylglycine Glucuronide [extracellular space] ⇌ 4-Aminobenzoylglycine Glucuronide [periplasm]

235. Glucuronate transport in via proton symport 4-Aminobenzoylglycine Glucuronide, periplasmatic (AMN_B_GLY_GLCt2pp)
   4-Aminobenzoylglycine Glucuronide [periplasm] + H+ [periplasm] → 4-Aminobenzoylglycine Glucuronide [cytosol] + H+ [cytosol]

236. beta-glucuronidase reaction product export 4-Aminobenzoylglycine, periplasmatic (AMN_B_GLYtepp)
   4-Aminobenzoylglycine [cytosol] → 4-Aminobenzoylglycine [periplasm]

237. 4-Aminobenzoylglycine diffusion extracellular to periplasm (AMN_B_GLYtex)
   4-Aminobenzoylglycine [extracellular space] ⇌ 4-Aminobenzoylglycine [periplasm]

238. 7-Amino Nitrozepam diffusion extracellular to periplasm (ANZPtex)
   7-Amino Nitrozepam [extracellular space] ⇌ 7-Amino Nitrozepam [periplasm]

239. L-arabinose diffusion extracellular to periplasm (ARAB_Ltex)
   L-arabinose [extracellular space] ⇌ L-arabinose [periplasm]

240. L-arabinose transport via ABC system, periplasmatic (ARBabcpp), EC 3.6.3.17
   L-arabinose [periplasm] + ATP [cytosol] + H2O [cytosol] → ADP [cytosol] + L-arabinose [cytosol] + H+ [cytosol] + phosphate [cytosol]

241. L-arabinose transport via proton symport, periplasmatic (ARBt2rpp)
   L-arabinose [periplasm] + H+ [periplasm] ⇌ L-arabinose [cytosol] + H+ [cytosol]

242. Arbutin diffusion extracellular to periplasm (ARBTtex)
   Arbutin [extracellular space] ⇌ Arbutin [periplasm]

243. arbutin transport via PEP:Pyr PTS, periplasmatic (ARBTptspp)
   Arbutin [periplasm] + Phosphoenolpyruvate [cytosol] → Arbutin 6-phosphate [cytosol] + Pyruvate [cytosol]

244. L-arginine diffusion extracellular to periplasm (ARG_Ltex)
   L-arginine [extracellular space] ⇌ L-arginine [periplasm]

245. Y+Lat2 Utilized Transport, periplasmatic (r1667pp)
   L-arginine [periplasm] + Ornithine [cytosol] ⇌ L-arginine [cytosol] + Ornithine [periplasm]

246. ornithine transport via ABC system, periplasmatic (ORNabcpp), EC 3.6.3.21
   ATP [cytosol] + H2O [cytosol] + Ornithine [periplasm] → ADP [cytosol] + H+ [cytosol] + Ornithine [cytosol] + phosphate [cytosol]

247. Ornithine diffusion extracellular to periplasm (ORNtex)
   Ornithine [extracellular space] ⇌ Ornithine [periplasm]

248. L-asparagine diffusion extracellular to periplasm (ASN_Ltex)
   L-asparagine [extracellular space] ⇌ L-asparagine [periplasm]

249. L-asparagine reversible transport via proton symport, periplasmatic (ASNt2rpp)
   L-asparagine [periplasm] + H+ [periplasm] ⇌ L-asparagine [cytosol] + H+ [cytosol]

250. arsenite diffusion extracellular to periplasm (ASO3tex)
   arsenite [extracellular space] ⇌ arsenite [periplasm]

251. arsenite transport via diffusion, periplasmatic (ASO3tpp)
   arsenite [periplasm] ⇌ arsenite [cytosol]

252. arsenate diffusion extracellular to periplasm (ASO4tex)
   arsenate [extracellular space] ⇌ arsenate [periplasm]

253. Arsenate transport via permease, periplasmatic (ASO4tpp)
   arsenate [periplasm] ⇌ arsenate [cytosol]

254. L-aspartate diffusion extracellular to periplasm (ASP_Ltex)
   L-aspartate [extracellular space] ⇌ L-aspartate [periplasm]

255. L-aspartate transport via ABC system, periplasmatic (ASPabcpp), EC 3.6.3.21
   L-aspartate [periplasm] + ATP [cytosol] + H2O [cytosol] → ADP [cytosol] + L-aspartate [cytosol] + H+ [cytosol] + phosphate [cytosol]

256. Aspartate transport via proton symport (2 H) irreversible, periplasmatic (ASPt2_2ipp)
   L-aspartate [periplasm] + 2 H+ [periplasm] → L-aspartate [cytosol] + 2 H+ [cytosol]

257. L-asparate transport via proton symport (3 H), periplasmatic (ASPt2_3pp)
   L-aspartate [periplasm] + 3 H+ [periplasm] → L-aspartate [cytosol] + 3 H+ [cytosol]

258. beta-glucuronidase reaction product export atorvastatin-acid, periplasmatic (ATVACIDtepp)
   atorvastatin-acid [cytosol] → atorvastatin-acid [periplasm]

259. atorvastatin-acid diffusion extracellular to periplasm (ATVACIDtex)
   atorvastatin-acid [extracellular space] ⇌ atorvastatin-acid [periplasm]

260. atorvastatin-acyl-glucuronide / G2 diffusion extracellular to periplasm (ATVACYLGLUCtex)
   atorvastatin-acyl-glucuronide / G2 [extracellular space] ⇌ atorvastatin-acyl-glucuronide / G2 [periplasm]

261. Glucuronate transport in via proton symport atorvastatin-acyl-glucuronide / G2, periplasmatic (ATVACYLGLUCt2pp)
   atorvastatin-acyl-glucuronide / G2 [periplasm] + H+ [periplasm] → atorvastatin-acyl-glucuronide / G2 [cytosol] + H+ [cytosol]

262. atorvastatin-ether-glucuronide -G1 diffusion extracellular to periplasm (ATVETHGLUCtex)
   atorvastatin-ether-glucuronide -G1 [extracellular space] ⇌ atorvastatin-ether-glucuronide -G1 [periplasm]

263. Glucuronate transport in via proton symport atorvastatin-ether-glucuronide -G1, periplasmatic (ATVETHGLUCt2pp)
   atorvastatin-ether-glucuronide -G1 [periplasm] + H+ [periplasm] → atorvastatin-ether-glucuronide -G1 [cytosol] + H+ [cytosol]

264. atorvastatin-lactone-ether-glucuronide / G3 diffusion extracellular to periplasm (ATVLACGLUCtex)
   atorvastatin-lactone-ether-glucuronide / G3 [extracellular space] ⇌ atorvastatin-lactone-ether-glucuronide / G3 [periplasm]

265. Glucuronate transport in via proton symport atorvastatin-lactone-ether-glucuronide / G3, periplasmatic (ATVLACGLUCt2pp)
   atorvastatin-lactone-ether-glucuronide / G3 [periplasm] + H+ [periplasm] → atorvastatin-lactone-ether-glucuronide / G3 [cytosol] + H+ [cytosol]

266. beta-glucuronidase reaction product export atorvastatin-lactone, periplasmatic (ATVLACtepp)
   atorvastatin-lactone [cytosol] → atorvastatin-lactone [periplasm]

267. atorvastatin-lactone diffusion extracellular to periplasm (ATVLACtex)
   atorvastatin-lactone [extracellular space] ⇌ atorvastatin-lactone [periplasm]

268. Bis-(P-Hydroxy-Phenyl)-Pyridyl-2-Methane Glucuronide diffusion extracellular to periplasm (BHPM_GLCtex)
   Bis-(P-Hydroxy-Phenyl)-Pyridyl-2-Methane Glucuronide [extracellular space] ⇌ Bis-(P-Hydroxy-Phenyl)-Pyridyl-2-Methane Glucuronide [periplasm]

269. Glucuronate transport in via proton symport Bis-(P-Hydroxy-Phenyl)-Pyridyl-2-Methane Glucuronide, periplasmatic (BHPM_GLCt2pp)
   Bis-(P-Hydroxy-Phenyl)-Pyridyl-2-Methane Glucuronide [periplasm] + H+ [periplasm] → Bis-(P-Hydroxy-Phenyl)-Pyridyl-2-Methane Glucuronide [cytosol] + H+ [cytosol]

270. beta-glucuronidase reaction product export (Bis-(P-Hydroxyphenyl)-Pyridyl-2-Methane, periplasmatic (BHPMtepp)
   (Bis-(P-Hydroxyphenyl)-Pyridyl-2-Methane [cytosol] → (Bis-(P-Hydroxyphenyl)-Pyridyl-2-Methane [periplasm]

271. (Bis-(P-Hydroxyphenyl)-Pyridyl-2-Methane diffusion extracellular to periplasm (BHPMtex)
   (Bis-(P-Hydroxyphenyl)-Pyridyl-2-Methane [extracellular space] ⇌ (Bis-(P-Hydroxyphenyl)-Pyridyl-2-Methane [periplasm]

272. beta-glucuronidase reaction product export BILR 355, periplasmatic (BILR_355tepp)
   BILR 355 [cytosol] → BILR 355 [periplasm]

273. BILR 355 diffusion extracellular to periplasm (BILR_355tex)
   BILR 355 [extracellular space] ⇌ BILR 355 [periplasm]

274. BILR M10 diffusion extracellular to periplasm (BILR_M10tex)
   BILR M10 [extracellular space] ⇌ BILR M10 [periplasm]

275. Glucuronate transport in via proton symport BILR M10, periplasmatic (BILR_M10t2pp)
   BILR M10 [periplasm] + H+ [periplasm] → BILR M10 [cytosol] + H+ [cytosol]

276. BILR M12 diffusion extracellular to periplasm (BILR_M12tex)
   BILR M12 [extracellular space] ⇌ BILR M12 [periplasm]

277. Glucuronate transport in via proton symport BILR M12, periplasmatic (BILR_M12t2pp)
   BILR M12 [periplasm] + H+ [periplasm] → BILR M12 [cytosol] + H+ [cytosol]

278. beta-glucuronidase reaction product export BILR M14, periplasmatic (BILR_M14tepp)
   BILR M14 [cytosol] → BILR M14 [periplasm]

279. BILR M14 diffusion extracellular to periplasm (BILR_M14tex)
   BILR M14 [extracellular space] ⇌ BILR M14 [periplasm]

280. BILR M15 diffusion extracellular to periplasm (BILR_M15tex)
   BILR M15 [extracellular space] ⇌ BILR M15 [periplasm]

281. Glucuronate transport in via proton symport BILR M15, periplasmatic (BILR_M15t2pp)
   BILR M15 [periplasm] + H+ [periplasm] → BILR M15 [cytosol] + H+ [cytosol]

282. BILR M16 diffusion extracellular to periplasm (BILR_M16tex)
   BILR M16 [extracellular space] ⇌ BILR M16 [periplasm]

283. Glucuronate transport in via proton symport BILR M16, periplasmatic (BILR_M16t2pp)
   BILR M16 [periplasm] + H+ [periplasm] → BILR M16 [cytosol] + H+ [cytosol]

284. beta-glucuronidase reaction product export BILR M7, periplasmatic (BILR_M7tepp)
   BILR M7 [cytosol] → BILR M7 [periplasm]

285. BILR M7 diffusion extracellular to periplasm (BILR_M7tex)
   BILR M7 [extracellular space] ⇌ BILR M7 [periplasm]

286. Bosentan Glucuronide diffusion extracellular to periplasm (BSN_GLCtex)
   Bosentan Glucuronide [extracellular space] ⇌ Bosentan Glucuronide [periplasm]

287. Glucuronate transport in via proton symport Bosentan Glucuronide, periplasmatic (BSN_GLCt2pp)
   Bosentan Glucuronide [periplasm] + H+ [periplasm] → Bosentan Glucuronide [cytosol] + H+ [cytosol]

288. beta-glucuronidase reaction product export Bosentan, periplasmatic (BSNtepp)
   Bosentan [cytosol] → Bosentan [periplasm]

289. Bosentan diffusion extracellular to periplasm (BSNtex)
   Bosentan [extracellular space] ⇌ Bosentan [periplasm]

290. Biotin diffusion extracellular to periplasm (BTNtex)
   Biotin [extracellular space] ⇌ Biotin [periplasm]

291. Biotin uptake via permease (reversible), periplasmatic (BTNT5rpp)
   Biotin [periplasm] ⇌ Biotin [cytosol]

292. butanesulfonate diffusion extracellular to periplasm (BUTSO3tex)
   butanesulfonate [extracellular space] ⇌ butanesulfonate [periplasm]

293. butanesulfonate transport via ABC system, periplasmatic (BUTSO3abcpp)
   ATP [cytosol] + butanesulfonate [periplasm] + H2O [cytosol] → ADP [cytosol] + butanesulfonate [cytosol] + H+ [cytosol] + phosphate [cytosol]

294. butyrate diffusion extracellular to periplasm (BUTtex)
   Butyrate [extracellular space] ⇌ Butyrate [periplasm]

295. Butyrate Transport via Proton Symport, Reversible, periplasmatic (BUTt2rpp)
   Butyrate [periplasm] + H+ [periplasm] ⇌ Butyrate [cytosol] + H+ [cytosol]

296. Benzamide transport via proton symport, periplasm (BZAMt2rpp)
   Benzamide [periplasm] + H+ [periplasm] ⇌ Benzamide [cytosol] + H+ [cytosol]

297. Benzoic Acid Glucuronide diffusion extracellular to periplasm (BZ_GLCtex)
   Benzoic Acid Glucuronide [extracellular space] ⇌ Benzoic Acid Glucuronide [periplasm]

298. Glucuronate transport in via proton symport Benzoic Acid Glucuronide, periplasmatic (BZ_GLCt2pp)
   Benzoic Acid Glucuronide [periplasm] + H+ [periplasm] → Benzoic Acid Glucuronide [cytosol] + H+ [cytosol]

299. beta-glucuronidase reaction product export Benzoate, periplasmatic (BZtepp)
   benzoate [cytosol] → benzoate [periplasm]

300. benzoate diffusion extracellular to periplasm (BZtex)
   benzoate [extracellular space] ⇌ benzoate [periplasm]

301. chenodeoxycholate diffusion extracellular to periplasm (C02528tex)
   chenodeoxycholate [extracellular space] ⇌ chenodeoxycholate [periplasm]

302. Bile acid transport, chenodeoxycholate, periplasmatic (BIACt2pp)
   chenodeoxycholate [periplasm] + H+ [periplasm] ⇌ chenodeoxycholate [cytosol] + H+ [cytosol]

303. calcium(2+) diffusion extracellular to periplasm (CA2tex), EC 3.6.3.8
   calcium(2+) [extracellular space] ⇌ calcium(2+) [periplasm]

304. Calcium transport via proton antiport, irreversible, periplasmatic (CAt4ipp)
   calcium(2+) [periplasm] + H+ [cytosol] → calcium(2+) [cytosol] + H+ [periplasm]

305. S-carboxy ibuprofen glucuronide diffusion extracellular to periplasm (CARIBUPGLU_Stex)
   S-carboxy ibuprofen glucuronide [extracellular space] ⇌ S-carboxy ibuprofen glucuronide [periplasm]

306. Glucuronate transport in via proton symport (in),S-carboxy ibuprofen glucuronide, periplasmatic (CARIBUPGLU_St2pp)
   S-carboxy ibuprofen glucuronide [periplasm] + H+ [periplasm] → S-carboxy ibuprofen glucuronide [cytosol] + H+ [cytosol]

307. beta-glucuronidase reaction product export,S-carboxy ibuprofen, periplasmatic (CARIBUP_Stepp)
   S-carboxy ibuprofen [cytosol] → S-carboxy ibuprofen [periplasm]

308. S-carboxy ibuprofen diffusion extracellular to periplasm (CARIBUP_Stex)
   S-carboxy ibuprofen [extracellular space] ⇌ S-carboxy ibuprofen [periplasm]

309. Cob(I)alamin diffusion extracellular to periplasm (CBL1tex)
   Cob(I)alamin [extracellular space] ⇌ Cob(I)alamin [periplasm]

310. Cob(1)alamin transport via ABC system, periplasmatic (CBL1abcpp), EC 3.6.3.33
   ATP [cytosol] + Cob(I)alamin [periplasm] + H2O [cytosol] → ADP [cytosol] + Cob(I)alamin [cytosol] + H+ [cytosol] + phosphate [cytosol]

311. Cobalamin secretion, periplasmatic (CBl1tepp)
   Cob(I)alamin [cytosol] → Cob(I)alamin [periplasm]

312. Cob(II)alamin diffusion extracellular to periplasm (CBL2tex)
   Cob(II)alamin [extracellular space] ⇌ Cob(II)alamin [periplasm]

313. Cob(II)alamin transport via ABC system, periplasmatic (CBL2abcpp)
   ATP [cytosol] + Cob(II)alamin [periplasm] + H2O [cytosol] → ADP [cytosol] + Cob(II)alamin [cytosol] + H+ [cytosol] + phosphate [cytosol]

314. Carbamazepine Glucuronide diffusion extracellular to periplasm (CBZ_GLCtex)
   Carbamazepine Glucuronide [extracellular space] ⇌ Carbamazepine Glucuronide [periplasm]

315. Glucuronate transport in via proton symport Carbamazepine Glucuronide, periplasmatic (CBZ_GLCt2pp)
   Carbamazepine Glucuronide [periplasm] + H+ [periplasm] → Carbamazepine Glucuronide [cytosol] + H+ [cytosol]

316. beta-glucuronidase reaction product export Carbamazepine, periplasmatic (CBZtepp)
   Carbamazepine [cytosol] → Carbamazepine [periplasm]

317. Carbamazepine diffusion extracellular to periplasm (CBZtex)
   Carbamazepine [extracellular space] ⇌ Carbamazepine [periplasm]

318. cadmium transport out via ABC system, periplasmatic (CD2abc1pp)
   ATP [cytosol] + Cadmium [cytosol] + H2O [cytosol] → ADP [cytosol] + Cadmium [periplasm] + H+ [cytosol] + phosphate [cytosol]

319. Cadmium diffusion extracellular to periplasm (CD2tex)
   Cadmium [extracellular space] ⇌ Cadmium [periplasm]

320. CD6168 Glucuronide diffusion extracellular to periplasm (CD6168_GLCtex)
   CD6168 Glucuronide [extracellular space] ⇌ CD6168 Glucuronide [periplasm]

321. Glucuronate transport in via proton symport CD6168 Glucuronide, periplasmatic (CD6168_GLCt2pp)
   CD6168 Glucuronide [periplasm] + H+ [periplasm] → CD6168 Glucuronide [cytosol] + H+ [cytosol]

322. beta-glucuronidase reaction product export CD6168, periplasmatic (CD6168tepp)
   CD6168 [cytosol] → CD6168 [periplasm]

323. CD6168 diffusion extracellular to periplasm (CD6168tex)
   CD6168 [extracellular space] ⇌ CD6168 [periplasm]

324. L-cysteinylglycine diffusion extracellular to periplasm (CGLYtex)
   L-cysteinylglycine [extracellular space] ⇌ L-cysteinylglycine [periplasm]

325. L-cysteinylglycine transport via ABC system, periplasmatic (CGLYabcpp)
   ATP [cytosol] + L-cysteinylglycine [periplasm] + H2O [cytosol] → ADP [cytosol] + L-cysteinylglycine [cytosol] + H+ [cytosol] + phosphate [cytosol]

326. Chloramphenicol 3-Glucuronide diffusion extracellular to periplasm (CHLPHNCL_GLCtex)
   Chloramphenicol 3-Glucuronide [extracellular space] ⇌ Chloramphenicol 3-Glucuronide [periplasm]

327. Glucuronate transport in via proton symport Chloramphenicol 3-Glucuronide, periplasmatic (CHLPHNCL_GLCt2pp)
   Chloramphenicol 3-Glucuronide [periplasm] + H+ [periplasm] → Chloramphenicol 3-Glucuronide [cytosol] + H+ [cytosol]

328. beta-glucuronidase reaction product export Chloramphenicol, periplasmatic (CHLPHNCLtepp)
   Chloramphenicol [cytosol] → Chloramphenicol [periplasm]

329. Chloramphenicol diffusion extracellular to periplasm (CHLPHNCLtex)
   Chloramphenicol [extracellular space] ⇌ Chloramphenicol [periplasm]

330. Cholate diffusion extracellular to periplasm (CHOLATEtex)
   Cholate [extracellular space] ⇌ Cholate [periplasm]

331. Bile acid transport, cholate, periplasmatic (BIACt1pp)
   Cholate [periplasm] + H+ [periplasm] ⇌ Cholate [cytosol] + H+ [cytosol]

332. Choline diffusion extracellular to periplasm (CHOLtex)
   Choline [extracellular space] ⇌ Choline [periplasm]

333. choline transport via proton symport, reversible, periplasmatic (CHLt2rpp)
   Choline [periplasm] + H+ [periplasm] ⇌ Choline [cytosol] + H+ [cytosol]

334. Citrate diffusion extracellular to periplasm (CITtex)
   Citrate [extracellular space] ⇌ Citrate [periplasm]

335. Citrate transport via succinate antiport, periplasmatic (CITt7pp)
   Citrate [periplasm] + Succinate [cytosol] ⇌ Citrate [cytosol] + Succinate [periplasm]

336. succinate transport via proton symport (2 H), periplasmatic (SUCCt2_2pp)
   2 H+ [periplasm] + Succinate [periplasm] → 2 H+ [cytosol] + Succinate [cytosol]

337. Succinate transport via diffusion, periplasmatic (SUCCtpp)
   Succinate [cytosol] ⇌ Succinate [periplasm]

338. Succintate transport via proton symport (3 H), periplasmatic (SUCCt2_3pp)
   3 H+ [periplasm] + Succinate [periplasm] → 3 H+ [cytosol] + Succinate [cytosol]

339. Succinate diffusion extracellular to periplasm (SUCCtex)
   Succinate [extracellular space] ⇌ Succinate [periplasm]

340. iron (III) dicitrate transport via ABC system, periplasmatic (FEDCabcpp)
   ATP [cytosol] + 2 Citrate [periplasm] + Fe3+ [periplasm] + H2O [cytosol] → ADP [cytosol] + 2 Citrate [cytosol] + Fe3+ [cytosol] + H+ [cytosol] + phosphate [cytosol]

341. Carboxycelecoxib Glucuronide diffusion extracellular to periplasm (CLCXB_C_GLCtex)
   Carboxycelecoxib Glucuronide [extracellular space] ⇌ Carboxycelecoxib Glucuronide [periplasm]

342. Glucuronate transport in via proton symport Carboxycelecoxib Glucuronide, periplasmatic (CLCXB_C_GLCt2pp)
   Carboxycelecoxib Glucuronide [periplasm] + H+ [periplasm] → Carboxycelecoxib Glucuronide [cytosol] + H+ [cytosol]

343. beta-glucuronidase reaction product export Carboxycelecoxib, periplasmatic (CLCXB_Ctepp)
   Carboxycelecoxib [cytosol] → Carboxycelecoxib [periplasm]

344. Carboxycelecoxib diffusion extracellular to periplasm (CLCXB_Ctex)
   Carboxycelecoxib [extracellular space] ⇌ Carboxycelecoxib [periplasm]

345. Celecoxib Glucuronide diffusion extracellular to periplasm (CLCXB_GLCtex)
   Celecoxib Glucuronide [extracellular space] ⇌ Celecoxib Glucuronide [periplasm]

346. Glucuronate transport in via proton symport Celecoxib Glucuronide, periplasmatic (CLCXB_GLCt2pp)
   Celecoxib Glucuronide [periplasm] + H+ [periplasm] → Celecoxib Glucuronide [cytosol] + H+ [cytosol]

347. beta-glucuronidase reaction product export Celecoxib, periplasmatic (CLCXBtepp)
   Celecoxib [cytosol] → Celecoxib [periplasm]

348. Celecoxib diffusion extracellular to periplasm (CLCXBtex)
   Celecoxib [extracellular space] ⇌ Celecoxib [periplasm]

349. beta-glucuronidase reaction product export Clopidogrel Carboxylic Acid, periplasmatic (CLOBI_Ctepp)
   Clopidogrel Carboxylic Acid [cytosol] → Clopidogrel Carboxylic Acid [periplasm]

350. Clopidogrel Carboxylic Acid diffusion extracellular to periplasm (CLOBI_Ctex)
   Clopidogrel Carboxylic Acid [extracellular space] ⇌ Clopidogrel Carboxylic Acid [periplasm]

351. Clopidogrel Acyl-Beta-D-Glucuronide diffusion extracellular to periplasm (CLOBI_GLCtex)
   Clopidogrel Acyl-Beta-D-Glucuronide [extracellular space] ⇌ Clopidogrel Acyl-Beta-D-Glucuronide [periplasm]

352. Glucuronate transport in via proton symport Clopidogrel Acyl-Beta-D-Glucuronide, periplasmatic (CLOBI_GLCt2pp)
   Clopidogrel Acyl-Beta-D-Glucuronide [periplasm] + H+ [periplasm] → Clopidogrel Acyl-Beta-D-Glucuronide [cytosol] + H+ [cytosol]

353. Chloride diffusion extracellular to periplasm (CLtex)
   Chloride [extracellular space] ⇌ Chloride [periplasm]

354. Major Facilitator(MFS) TCDB:2.A.1.14.6, periplasmatic (r2137pp)
   Chloride [periplasm] ⇌ Chloride [cytosol]

355. carbon dioxide diffusion extracellular to periplasm (CO2tex)
   CO2 [extracellular space] ⇌ CO2 [periplasm]

356. CO2 Transporter via Diffusion, periplasmatic (CO2tpp)
   CO2 [periplasm] ⇌ CO2 [cytosol]

357. Co2+ diffusion extracellular to periplasm (COBALT2tex)
   Co2+ [extracellular space] ⇌ Co2+ [periplasm]

358. cobalt transport in/out via permease (no H+), periplasmatic (COBALTt5pp)
   Co2+ [cytosol] ⇌ Co2+ [periplasm]

359. L-Carnitine diffusion extracellular to periplasm (CRNtex)
   L-Carnitine [extracellular space] ⇌ L-Carnitine [periplasm]

360. Carnitine/butyrobetaine antiporter, periplasmatic (CRNt7pp)
   L-Carnitine [periplasm] + gamma-butyrobetaine [cytosol] ⇌ L-Carnitine [cytosol] + gamma-butyrobetaine [periplasm]

361. gamma-butyrobetaine diffusion extracellular to periplasm (GBBTNtex)
   gamma-butyrobetaine [extracellular space] ⇌ gamma-butyrobetaine [periplasm]

362. beta-glucuronidase reaction product export cerivastatin-M1, periplasmatic (CRVSM1tepp)
   cerivastatin-M1 [cytosol] → cerivastatin-M1 [periplasm]

363. cerivastatin-M1 diffusion extracellular to periplasm (CRVSM1tex)
   cerivastatin-M1 [extracellular space] ⇌ cerivastatin-M1 [periplasm]

364. beta-glucuronidase reaction product export cerivastatin-M23, periplasmatic (CRVSM23tepp)
   cerivastatin-M23 [cytosol] → cerivastatin-M23 [periplasm]

365. cerivastatin-M23 diffusion extracellular to periplasm (CRVSM23tex)
   cerivastatin-M23 [extracellular space] ⇌ cerivastatin-M23 [periplasm]

366. cytosine diffusion extracellular to periplasm (CSNtex)
   cytosine [extracellular space] ⇌ cytosine [periplasm]

367. cytosine transport in via proton symport, periplasmatic (CSNt2pp)
   cytosine [periplasm] + H+ [periplasm] → cytosine [cytosol] + H+ [cytosol]

368. crotonobetaine diffusion extracellular to periplasm (CTBTtex)
   crotonobetaine [extracellular space] ⇌ crotonobetaine [periplasm]

369. Crotonobetaine transport, periplasmatic (CTBTtpp)
   crotonobetaine [cytosol] → crotonobetaine [periplasm]

370. Cu2+ diffusion extracellular to periplasm (CU2tex)
   Cu2+ [extracellular space] ⇌ Cu2+ [periplasm]

371. Copper transport via ABC system, periplasmatic (Cuabcpp)
   ATP [cytosol] + Cu2+ [periplasm] + H2O [cytosol] → ADP [cytosol] + Cu2+ [cytosol] + H+ [cytosol] + phosphate [cytosol]

372. Copper export via ATPase, periplasmatic (Cut1pp)
   ATP [cytosol] + Cu2+ [cytosol] + H2O [cytosol] → ADP [cytosol] + Cu2+ [periplasm] + H+ [cytosol] + phosphate [cytosol]

373. cerivastatin-M1-glucuronide diffusion extracellular to periplasm (CVM1GLUCtex)
   cerivastatin-M1-glucuronide [extracellular space] ⇌ cerivastatin-M1-glucuronide [periplasm]

374. Glucuronate transport in via proton symport cerivastatin-M1-glucuronide, periplasmatic (CVM1GLUCt2pp)
   cerivastatin-M1-glucuronide [periplasm] + H+ [periplasm] → cerivastatin-M1-glucuronide [cytosol] + H+ [cytosol]

375. cerivastatin-M23-glucuronide diffusion extracellular to periplasm (CVM23GLUCtex)
   cerivastatin-M23-glucuronide [extracellular space] ⇌ cerivastatin-M23-glucuronide [periplasm]